Cardiolipin Biosynthesis CL(18:1(11Z)/18:2(9Z,12Z)/20:1(11Z)/20:1(11Z)) (SMP0099615, PW100638)

Organism: Drosophila melanogaster
Category: Metabolic

Steps:
1. NADH + Dihydroxyacetone phosphate + Hydrogen Ion => NAD + Glycerol 3-phosphate; enzyme: Glycerol-3-phosphate dehydrogenase [NAD(+)], cytoplasmic (Gpdh)
2. Glycerol 3-phosphate + cis-Vaccenoyl-CoA => Coenzyme A + LPA(18:1(11Z)/0:0); enzyme: BcDNA.GH07066 (mino)
3. Linoleoyl-CoA + LPA(18:1(11Z)/0:0) => Coenzyme A + PA(18:1(11Z)/18:2(9Z,12Z)); enzyme: 1-acyl-sn-glycerol-3-phosphate acyltransferase (Agpat1)
4. Transport: PA(18:1(11Z)/18:2(9Z,12Z)) [Mitochondrial Outer Membrane] => PA(18:1(11Z)/18:2(9Z,12Z)) [Mitochondrial Inner Membrane]
5. PA(18:1(11Z)/18:2(9Z,12Z)) + Cytidine triphosphate => CDP-DG(18:1(11Z)/18:2(9Z,12Z)) + Pyrophosphate; enzyme: Phosphatidate cytidylyltransferase (CdsA-RA); EC 2.7.7.41
6. CDP-DG(18:1(11Z)/18:2(9Z,12Z)) + Glycerol 3-phosphate => Cytidine monophosphate + PGP(18:1(11Z)/18:2(9Z,12Z)); enzyme: CDP-diacylglycerol--glycerol-3-phosphate 3-phosphatidyltransferase (PL D); EC 2.7.8.5
7. PGP(18:1(11Z)/18:2(9Z,12Z)) + Water => PG(18:1(11Z)/18:2(9Z,12Z)) + Phosphate; enzyme: Phosphatidylglycerophosphatase and protein-tyrosine phosphatase 1 (PTPMT1)
8. CDP-DG(20:1(11Z)/20:1(11Z)) + PG(18:1(11Z)/18:2(9Z,12Z)) => CL(18:1(11Z)/18:2(9Z,12Z)/20:1(11Z)/20:1(11Z)) + Cytidine monophosphate; enzyme: Probable cardiolipin synthase (CMP-forming) (CLS)

Linked pathways:
Glycolysis via Dihydroxyacetone phosphate

Proteins:
Phosphatidate cytidylyltransferase (CdsA-RA, B6IDT4); BcDNA.GH07066 (mino, Q9Y137); 1-acyl-sn-glycerol-3-phosphate acyltransferase (Agpat1, Q9VYJ4); Glycerol-3-phosphate dehydrogenase [NAD(+)], cytoplasmic (Gpdh, Q9VML0); CDP-diacylglycerol--glycerol-3-phosphate 3-phosphatidyltransferase (PL D, Q9VE36); Phosphatidylglycerophosphatase and protein-tyrosine phosphatase 1 (PTPMT1, Q9VCI6); Probable cardiolipin synthase (CMP-forming) (CLS, Q9VBN4)

Metabolites:
CDP-DG(18:1(11Z)/18:2(9Z,12Z)); CDP-DG(20:1(11Z)/20:1(11Z)); CL(18:1(11Z)/18:2(9Z,12Z)/20:1(11Z)/20:1(11Z)); Coenzyme A; Cytidine monophosphate; Cytidine triphosphate; Dihydroxyacetone phosphate; Glycerol 3-phosphate; Hydrogen Ion; LPA(18:1(11Z)/0:0); Linoleoyl-CoA; NAD; NADH; PA(18:1(11Z)/18:2(9Z,12Z)); PG(18:1(11Z)/18:2(9Z,12Z)); PGP(18:1(11Z)/18:2(9Z,12Z)); Phosphate; Pyrophosphate; Water; cis-Vaccenoyl-CoA

Description:
Cardiolipin (CL) is an important component of the inner mitochondrial membrane where it constitutes about 20% of the total lipid composition. It is essential for the optimal function of numerous enzymes that are involved in mitochondrial energy metabolism (Wikipedia). Cardiolipin biosynthesis occurs mainly in the mitochondria, but there also exists an alternative synthesis route for CDP-diacylglycerol that takes place in the endoplasmic reticulum. This second route may supplement this pathway. All membrane-localized enzymes are coloured dark green in the image. First, dihydroxyacetone phosphate (or glycerone phosphate) from glycolysis is used by the cytosolic enzyme glycerol-3-phosphate dehydrogenase [NAD(+)] to synthesize sn-glycerol 3-phosphate. Second, the mitochondrial outer membrane enzyme glycerol-3-phosphate acyltransferase esterifies an acyl-group to the sn-1 position of sn-glycerol 3-phosphate to form 1-acyl-sn-glycerol 3-phosphate (lysophosphatidic acid or LPA). Third, the enzyme 1-acyl-sn-glycerol-3-phosphate acyltransferase converts LPA into phosphatidic acid (PA or 1,2-diacyl-sn-glycerol 3-phosphate) by esterifying an acyl-group to the sn-2 position of the glycerol backbone. PA is then transferred to the inner mitochondrial membrane to continue cardiolipin synthesis. Fourth, magnesium-dependent phosphatidate cytidylyltransferase catalyzes the conversion of PA into CDP-diacylglycerol. Fifth, CDP-diacylglycerol--glycerol-3-phosphate 3-phosphatidyltransferase synthesizes phosphatidylglycerophosphate (PGP). Sixth, phosphatidylglycerophosphatase and protein-tyrosine phosphatase dephosphorylates PGP to form phosphatidylglycerol (PG). Last, cardiolipin synthase catalyzes the synthesis of cardiolipin by transferring a phosphatidyl group from a second CDP-diacylglycerol to PG. It requires a divalent metal cation cofactor.